Model Exported from COBRA Toolbox (emilpaulitz/PCM): MetaCyc:vitamin E biosynthesis (tocotrienols)
Organism: an organism or community that the file does not name
6 reactions and 3 genes.

reaction | equation | compartment | EC | gene rule | PMID
R10708: geranylgeranyl-diphosphate:homogentisate geranylgeranyltransferase | Geranylgeranyl_diphosphate + Homogentisate => CO2, carbon dioxide + Diphosphate, Pyrophosphate + 6-Geranylgeranyl-2-methylbenzene-1,4-diol | chloroplast | 2.5.1.116 | - | -
R10710: S-adenosyl-L-methionine:6-geranylgeranyl-2-methylbenzene-1,4-diol C3-methyltransferase | S-Adenosylmethionine + 6-Geranylgeranyl-2-methylbenzene-1,4-diol <=> Adenosylhomocysteine + H+, proton + 6-Geranylgeranyl-2,3-dimethylbenzene-1,4-diol | chloroplast | 2.1.1.295 | At3g63410 | -
R10491: S-adenosyl-L-methionine:gamma-tocotrienol 5-O-methyltransferase | S-Adenosylmethionine + gamma-Tocotrienol <=> Adenosylhomocysteine + H+, proton + alpha-Tocotrienol | chloroplast | 2.1.1.95 | At1g64970 | -
R10492: S-adenosyl-L-methionine:delta-tocotrienol 5-O-methyltransferase | S-Adenosylmethionine + delta-Tocotrienol <=> Adenosylhomocysteine + H+, proton + beta-Tocotrienol | chloroplast | 2.1.1.95 | At1g64970 | -
R10624: gamma-tocotrienol lyase (decyclizing) | gamma-Tocotrienol <=> 6-Geranylgeranyl-2,3-dimethylbenzene-1,4-diol | chloroplast | 5.5.1.24 | At4g32770 | -
R10623: delta-tocotrienol lyase (decyclizing) | delta-Tocotrienol <=> 6-Geranylgeranyl-2-methylbenzene-1,4-diol | chloroplast | 5.5.1.24 | At4g32770 | -

Genes: At3g63410, At4g32770, At1g64970